0349f526-7816-4a7d-9967-1f75dd9ff00a (blhansen/GEM_method_review): Fatty acid synthesis
Organism: an organism or community that the file does not name
10 reactions and 12 genes.
The model file names no subsystems; reactions are grouped by the subsystem or pathway that their identifiers have in BiGG, VMH, KEGG or MetaCyc, so a group may be only a fragment of its pathway.

reaction | equation | compartment | EC | gene rule | PMID
RE0579 | water + tetracosanoyl-CoA(4-) <-> coenzyme A(4-) + proton + lignocerate | cytoplasm | - | HGNC:33128 or HGNC:33159 or HGNC:932 | -
fatty-acid--CoA ligase (palmitate, n-C16:0) | ATP(4-) + coenzyme A(4-) + palmitate -> AMP(2-) + palmitoyl-CoA(4-) + diphosphate(3-) | cytoplasm | - | HGNC:3571 or HGNC:3569 or HGNC:3570 or HGNC:3570 or HGNC:16496 or HGNC:16496 | -
fatty-acid--CoA ligase (stearate, n-C18:0) | ATP(4-) + coenzyme A(4-) + stearate -> AMP(2-) + diphosphate(3-) + stearoyl-CoA(4-) | cytoplasm | - | HGNC:3571 or HGNC:3569 or HGNC:3570 or HGNC:3570 or HGNC:16496 or HGNC:16496 | -
C181 fatty acid activation | ATP(4-) + coenzyme A(4-) + oleate -> AMP(2-) + oleoyl-CoA(4-) + diphosphate(3-) | cytoplasm | - | HGNC:24174 or HGNC:3569 or HGNC:3570 or HGNC:3571 | -
RE3237 | water + (15Z)-tetracosenoyl-CoA(4-) <-> coenzyme A(4-) + proton + (15Z)-tetracosenoate | cytoplasm | - | - | -
RE0581 | 3-oxooctadecanoyl-CoA + proton + NADPH(4-) <-> 3-hydroxyoctadecanoyl-CoA + NADP(3-) | endoplasmic reticulum | 1.1.1.211, 1.1.1.330 | HGNC:14418 | -
RE3242 | 3-oxo-cis-9-octadecenoyl-CoA + proton + NADPH(4-) <-> 3(S)-hydroxy-cis-9-octadecenoyl-CoA + NADP(3-) | endoplasmic reticulum | - | - | -
RE3243 | 3(S)-hydroxy-cis-9-octadecenoyl-CoA <-> trans,cis-2,9-octadecadienoyl-CoA + water | endoplasmic reticulum | - | - | -
RE3244 | trans,cis-2,9-octadecadienoyl-CoA + proton + NADPH(4-) <-> NADP(3-) + oleoyl-CoA(4-) | endoplasmic reticulum | - | - | -
RE3241 | palmitoleoyl-CoA(4-) + proton + malonyl-CoA(5-) -> 3-oxo-cis-9-octadecenoyl-CoA + carbon dioxide + coenzyme A(4-) | endoplasmic reticulum | - | HGNC:14416 or HGNC:14418 or HGNC:15829 or HGNC:21308 | -